Co-Culture Model (esig626/Metabolic_Networks): Glycine and Serine Metabolism
Organism: an organism or community that the file does not name
5 reactions.
The model file names no subsystems; reactions are grouped by the subsystem or pathway that their identifiers have in BiGG, VMH, KEGG or MetaCyc, so a group may be only a fragment of its pathway.

1. Glycerate kinase, EC 2.7.1.165, 2.7.1.31
   ATP C10H12N5O13P3 + glyc_R <=> D-Glycerate 2-phosphate + ADP C10H12N5O10P2 + H+  (cytoplasm)

2. Phosphoglycerate dehydrogenase, EC 1.1.1.95
   3-Phospho-D-glycerate + NAD+ <=> 3-Phosphohydroxypyruvate + H+ + NADH  (cytoplasm)

3. Phosphoserine transaminase, EC 2.6.1.52
   3-Phosphohydroxypyruvate + L-Glutamate <=> 2-Oxoglutarate + O-Phospho-L-serine  (cytoplasm)

4. Phosphoserine phosphatase (L-serine), EC 3.1.3.3
   H2O + O-Phospho-L-serine <=> Phosphate + L-Serine  (cytoplasm)

5. Glycine hydroxymethyltransferase, reversible, EC 2.1.2.1
   L-Serine + 5,6,7,8-Tetrahydrofolate <=> Glycine + H2O + 5,10-Methylenetetrahydrofolate  (cytoplasm)